D-Alanine metabolism in Enterococcus faecium
Subsystem of 1352.8996 (emmamglass/Bacterial_Pathogens_GENRE_Database), a genome-scale metabolic model of Enterococcus faecium. It holds 3 reactions and 7 genes.
The model file names no subsystems; reactions are grouped by the subsystem or pathway that their identifiers have in BiGG, VMH, KEGG or MetaCyc, so a group may be only a fragment of its pathway.
The model names genes by KEGG entries, such as ckp:ckrop_1741. These are probably homologs, not this organism's own genes.

- L-Alanine <=> D-Alanine in the cytosol. ALAR (EC 5.1.1.1), encoded by ckp:ckrop_1741 or rrs:RoseRS_2559 or efc:EFAU004_00220.
- (Ribitol phosphate)n + ATP + D-Alanine <=> O-D-Alanyl-poly(ribitol phosphate) + PPi + AMP + H+ in the cytosol. D-Alanine:poly(ribitol phosphate) ligase (AMP-forming) (EC 6.1.1.13), encoded by efc:EFAU004_00725 or efc:EFAU004_00727.
- ATP + 2 D-Alanine => ADP + Phosphate + H+ + Ala-Ala in the cytosol. ALAALAr (EC 6.3.2.4), encoded by elm:ELI_4118 or efc:EFAU004_00216.